Pathway: Citrate cycle (TCA cycle) - Staphylococcus aureus subsp. aureus FDAARGOS_5
KEGG pathway sauf00020
Organism: Staphylococcus aureus subsp. aureus FDAARGOS_5 (Prokaryotes > Bacteria > Bacilli > Staphylococcus)
Derived from the reference map by orthology, which does not show that the pathway is active here.
Class: Metabolism > Carbohydrate metabolism

[Citrate cycle (TCA cycle, Krebs cycle) (module M00009, complete in this genome)]
1. Acetyl-CoA + Oxaloacetate <=> Citrate. Citrate + CoA <=> Acetyl-CoA + H2O + Oxaloacetate (R00351, EC 2.3.3.5). Catalysed by 2-methylcitrate synthase: X998_1709.
2. Citrate <=> Isocitrate. Citrate <=> cis-Aconitate + H2O (R01325, EC 4.2.1.3). Catalysed by aconitate hydratase A / 2-methylisocitrate dehydratase: acnA (X998_1359). Then: Isocitrate <=> cis-Aconitate + H2O (R01900, EC 4.2.1.3). Catalysed by aconitate hydratase A / 2-methylisocitrate dehydratase: acnA. Alternatively: Citrate <=> Isocitrate (R01324, EC 4.2.1.3). Catalysed by aconitate hydratase A / 2-methylisocitrate dehydratase: acnA.
3. Isocitrate => 2-Oxoglutarate. Isocitrate + NADP+ <=> Oxalosuccinate + NADPH + H+ (R01899, EC 1.1.1.42). Catalysed by isocitrate dehydrogenase: X998_1708. Then: Oxalosuccinate <=> 2-Oxoglutarate + CO2 (R00268, EC 1.1.1.42). Catalysed by isocitrate dehydrogenase: X998_1708. Alternatively: Isocitrate + NADP+ <=> 2-Oxoglutarate + CO2 + NADPH + H+ (R00267, EC 1.1.1.42). Catalysed by isocitrate dehydrogenase: X998_1708.
4. 2-Oxoglutarate + Enzyme N6-(lipoyl)lysine => [Dihydrolipoyllysine-residue succinyltransferase] S-succinyldihydrolipoyllysine. 2-Oxoglutarate + Thiamin diphosphate <=> 3-Carboxy-1-hydroxypropyl-ThPP + CO2 (R00621, EC 1.2.4.2). Catalysed by 2-oxoglutarate dehydrogenase E1 component: X998_1422. Then: 3-Carboxy-1-hydroxypropyl-ThPP + Enzyme N6-(lipoyl)lysine <=> [Dihydrolipoyllysine-residue succinyltransferase] S-succinyldihydrolipoyllysine + Thiamin diphosphate (R03316, EC 1.2.4.2). Catalysed by 2-oxoglutarate dehydrogenase E1 component: X998_1422. Alternatively: 2-Oxoglutarate + Enzyme N6-(lipoyl)lysine <=> [Dihydrolipoyllysine-residue succinyltransferase] S-succinyldihydrolipoyllysine + CO2 (R01700, EC 1.2.4.2). Catalysed by 2-oxoglutarate dehydrogenase E1 component: X998_1422.
5. [Dihydrolipoyllysine-residue succinyltransferase] S-succinyldihydrolipoyllysine <=> Succinyl-CoA + Enzyme N6-(dihydrolipoyl)lysine. Succinyl-CoA + Enzyme N6-(dihydrolipoyl)lysine <=> CoA + [Dihydrolipoyllysine-residue succinyltransferase] S-succinyldihydrolipoyllysine (R02570, EC 2.3.1.61). Catalysed by 2-oxoglutarate dehydrogenase E2 component (dihydrolipoamide succinyltransferase): sucB (X998_1421).
6. Enzyme N6-(dihydrolipoyl)lysine <=> Enzyme N6-(lipoyl)lysine. Enzyme N6-(dihydrolipoyl)lysine + NAD+ <=> Enzyme N6-(lipoyl)lysine + NADH + H+ (R07618, EC 1.8.1.4). Catalysed by dihydrolipoyl dehydrogenase: lpdA (X998_1094), lpdA (X998_1530).
- Alternative to steps 4-5: 2-Oxoglutarate <=> Succinyl-CoA. 2 Reduced ferredoxin + Succinyl-CoA + CO2 + 2 H+ <=> 2 Oxidized ferredoxin + 2-Oxoglutarate + CoA (R01197, EC 1.2.7.11, 1.2.7.3). Catalysed by 2-oxoglutarate/2-oxoacid ferredoxin oxidoreductase subunit alpha: X998_1292; 2-oxoglutarate/2-oxoacid ferredoxin oxidoreductase subunit beta: X998_1293.
7. Succinyl-CoA <=> Succinate. ATP + Succinate + CoA <=> ADP + Orthophosphate + Succinyl-CoA (R00405, EC 6.2.1.5). Catalysed by succinyl-CoA synthetase alpha subunit: X998_1247; succinyl-CoA synthetase beta subunit: X998_1246.
8. Succinate <=> Fumarate. Quinone + Succinate <=> Hydroquinone + Fumarate (R02164, EC 1.3.5.1). Catalysed by succinate dehydrogenase flavoprotein subunit: X998_1145; succinate dehydrogenase iron-sulfur subunit: X998_1146; succinate dehydrogenase cytochrome b subunit: X998_1144.
9. Fumarate <=> (S)-Malate. (S)-Malate <=> Fumarate + H2O (R01082, EC 4.2.1.2). Catalysed by fumarate hydratase, class II: fumC (X998_1875).
10. (S)-Malate => Oxaloacetate. (S)-Malate + Quinone <=> Oxaloacetate + Hydroquinone (R00361, EC 1.1.5.4). Catalysed by malate dehydrogenase (quinone): mqo (X998_2350), mqo (X998_2589).

[Pyruvate oxidation, pyruvate => acetyl-CoA (module M00307, complete in this genome)]
1. Pyruvate + Thiamin diphosphate => 2-(alpha-Hydroxyethyl)thiamine diphosphate. Pyruvate + Thiamin diphosphate <=> 2-(alpha-Hydroxyethyl)thiamine diphosphate + CO2 (R00014, EC 1.2.4.1). Catalysed by pyruvate dehydrogenase E1 component subunit alpha: pdhA (X998_1091); pyruvate dehydrogenase E1 component subunit beta: X998_1092.
2. 2-(alpha-Hydroxyethyl)thiamine diphosphate + Enzyme N6-(lipoyl)lysine <=> [Dihydrolipoyllysine-residue acetyltransferase] S-acetyldihydrolipoyllysine + Thiamin diphosphate (R03270, EC 1.2.4.1). Catalysed by pyruvate dehydrogenase E1 component subunit alpha: pdhA; pyruvate dehydrogenase E1 component subunit beta: X998_1092.
3. [Dihydrolipoyllysine-residue acetyltransferase] S-acetyldihydrolipoyllysine <=> Acetyl-CoA + Enzyme N6-(dihydrolipoyl)lysine. Acetyl-CoA + Enzyme N6-(dihydrolipoyl)lysine <=> CoA + [Dihydrolipoyllysine-residue acetyltransferase] S-acetyldihydrolipoyllysine (R02569, EC 2.3.1.12). Catalysed by pyruvate dehydrogenase E2 component (dihydrolipoyllysine-residue acetyltransferase): X998_1093.
- Alternative to steps 1-3: Pyruvate => Acetyl-CoA. Pyruvate + CoA + NAD+ <=> Acetyl-CoA + CO2 + NADH + H+ (R00209, EC 1.2.1.104). Catalysed by pyruvate dehydrogenase E1 component subunit alpha: pdhA; pyruvate dehydrogenase E1 component subunit beta: X998_1092; dihydrolipoyl dehydrogenase: lpdA; pyruvate dehydrogenase E2 component (dihydrolipoyllysine-residue acetyltransferase): X998_1093. Alternatively: 2 Reduced ferredoxin + Acetyl-CoA + CO2 + 2 H+ <=> 2 Oxidized ferredoxin + Pyruvate + CoA (R01196, EC 1.2.7.11). Catalysed by 2-oxoglutarate/2-oxoacid ferredoxin oxidoreductase subunit alpha: X998_1292; 2-oxoglutarate/2-oxoacid ferredoxin oxidoreductase subunit beta: X998_1293.
4. Enzyme N6-(dihydrolipoyl)lysine <=> Enzyme N6-(lipoyl)lysine. Reaction R07618 (lpdA), as in step 6 of module M00009.

[Further reactions]
- Oxaloacetate => Phosphoenolpyruvate. ATP + Oxaloacetate <=> ADP + Phosphoenolpyruvate + CO2 (R00341, EC 4.1.1.49). Catalysed by phosphoenolpyruvate carboxykinase (ATP): pckA (X998_1804).
- Pyruvate => Oxaloacetate. ATP + Pyruvate + HCO3- <=> ADP + Orthophosphate + Oxaloacetate (R00344, EC 6.4.1.1). Catalysed by pyruvate carboxylase: X998_1112.

[Modules complete in this genome]
- Citrate cycle, first carbon oxidation, oxaloacetate => 2-oxoglutarate (M00010)
- Citrate cycle, second carbon oxidation, 2-oxoglutarate => oxaloacetate (M00011)
- Gluconeogenesis, oxaloacetate => fructose-6P (M00003)
- Citrate cycle (TCA cycle, Krebs cycle) (M00009)
- Pyruvate oxidation, pyruvate => acetyl-CoA (M00307)
